Cardiolipin Biosynthesis CL(10:0/10:0/i-12:0/15:0) (SMP0175668)

Organism: Homo sapiens
Category: Metabolic

Description
Cardiolipin (CL) is an important component of the inner mitochondrial membrane where it constitutes about 20% of the total lipid composition. It is essential for the optimal function of numerous enzymes that are involved in mitochondrial energy metabolism (Wikipedia). Cardiolipin biosynthesis occurs mainly in the mitochondria, but there also exists an alternative synthesis route for CDP-diacylglycerol that takes place in the endoplasmic reticulum. This second route may supplement this pathway. All membrane-localized enzymes are coloured dark green in the image. First, dihydroxyacetone phosphate (or glycerone phosphate) from glycolysis is used by the cytosolic enzyme glycerol-3-phosphate dehydrogenase [NAD(+)] to synthesize sn-glycerol 3-phosphate. Second, the mitochondrial outer membrane enzyme glycerol-3-phosphate acyltransferase esterifies an acyl-group to the sn-1 position of sn-glycerol 3-phosphate to form 1-acyl-sn-glycerol 3-phosphate (lysophosphatidic acid or LPA). Third, the enzyme 1-acyl-sn-glycerol-3-phosphate acyltransferase converts LPA into phosphatidic acid (PA or 1,2-diacyl-sn-glycerol 3-phosphate) by esterifying an acyl-group to the sn-2 position of the glycerol backbone. PA is then transferred to the inner mitochondrial membrane to continue cardiolipin synthesis. Fourth, magnesium-dependent phosphatidate cytidylyltransferase catalyzes the conversion of PA into CDP-diacylglycerol. Fifth, CDP-diacylglycerol--glycerol-3-phosphate 3-phosphatidyltransferase synthesizes phosphatidylglycerophosphate (PGP). Sixth, phosphatidylglycerophosphatase and protein-tyrosine phosphatase dephosphorylates PGP to form phosphatidylglycerol (PG). Last, cardiolipin synthase catalyzes the synthesis of cardiolipin by transferring a phosphatidyl group from a second CDP-diacylglycerol to PG. It requires a divalent metal cation cofactor.

Proteins
Glycerol-3-phosphate dehydrogenase [NAD(+)], cytoplasmic (GPD1, P21695); 1-Acyl-sn-glycerol-3-phosphate acyltransferase epsilon (AGPAT5, Q9NUQ2); Phosphatidate cytidylyltransferase 2 (CDS2, O95674); CDP-diacylglycerol--glycerol-3-phosphate 3-phosphatidyltransferase, mitochondrial (PGS1, Q32NB8); Phosphatidylglycerophosphatase and protein-tyrosine phosphatase 1 (PTPMT1, Q8WUK0); Cardiolipin synthase (CRLS1, Q9UJA2); Glycerol-3-phosphate acyltransferase

Genes in the diagram
GPAM

Metabolites
CDP-DG(10:0/10:0); Coenzyme A; Cytidine monophosphate; Cytidine triphosphate; Decanoyl-CoA; Dihydroxyacetone phosphate; Glycerol 3-phosphate; Hydrogen Ion; LysoPA(10:0/0:0); NAD; NADH; PA(10:0/10:0); PG(16:0/16:0); PGP(10:0/10:0); Phosphate; Pyrophosphate; Water

Reactions among these elements
1. Dihydroxyacetone phosphate + NADH => Glycerol 3-phosphate + NAD; enzyme: Glycerol-3-phosphate dehydrogenase [NAD(+)], cytoplasmic (GPD1)
2. Decanoyl-CoA + Glycerol 3-phosphate => Coenzyme A + LysoPA(10:0/0:0); enzyme: Glycerol-3-phosphate acyltransferase (GPAM), glycerol-3-phosphate acyltransferase
3. LysoPA(10:0/0:0) + Decanoyl-CoA => Coenzyme A + PA(10:0/10:0); enzyme: 1-Acyl-sn-glycerol-3-phosphate acyltransferase epsilon

References
PMID 16678169, PMID 21173190, PMID 22409430, PMID 18238778, PMID 16460752, PMID 24549054, PMID 7772607, PMID 14702039, PMID 17974005